AGORA2 Campylobacter jejuni subsp jejuni 1798, a genome-scale metabolic model of Campylobacter jejuni subsp jejuni 1798: subsystems with one or two reactions

Ascorbate and aldarate metabolism
1. 2-Dehydro-3-deoxy-L-arabinonate hydro-lyase, EC 4.2.1.43
   2-Dehydro-3-deoxy-L-pentonate → 2,5-Dioxopentanoate + H2O  (cytosol)
   Genes: WP_032602291.1 or CJE75_RS00010

Benzoate degradation
1. 4-oxalocrotonate tautomerase, EC 5.3.2.6
   2-Hydroxymuconate ⇌ 4-Oxalocrotonate  (cytosol)
   Genes: CJE75_RS03185
2. 4-carboxymuconolactone decarboxylase, EC 4.1.1.44
   2-Carboxy-2,5-dihydro-5-oxofuran-2-acetate + H+ → 5-Oxo-4,5-dihydrofuran-2-acetate + CO2  (cytosol)
   Genes: WP_002868783.1

Butanoate metabolism
1. 2-hydroxyglutarate dehydrogenase, EC 1.1.99.2
   2-Oxoglutarate + H+ + NADH ⇌ 2-hydroxyglutarate + NAD+  (cytosol)
   Genes: WP_002895408.1

Aminobenzoate degradation
1. 4 hydroxybenzoate carboxy lyase phenol forming
   4-hydroxybenzoate + H+ ⇌ CO2 + Phenol  (cytosol)
   Genes: WP_002895146.1 or CJE75_RS08145
2. Acylamide aminohydrolase, EC 3.5.1.4
   Benzamide + H2O → benzoate + Ammonium  (cytosol)
   Genes: CJE75_RS07390

Plant polysaccharide degradation
1. UDP-apiose:apigenin 7-O-beta-D-glucoside 2-O-beta-D-apiofuranosyltransferase
   Apigenin 7-O-beta-D-glucoside + UDP-apiose ⇌ Apigenin 7-O-[beta-D-apiosyl-(1->2)-beta-D-glucoside] + H+ + UDP  (cytosol)
   Genes: CJE75_RS04310

Steroid metabolism
1. Acetyl-CoA:cortisol O-acetyltransferase
   Acetyl-CoA + cortisol ⇌ CoA + Hydrocortisone acetate  (cytosol)
   Genes: WP_002899225.1

Fatty acid oxidation
1. Acetyl Coenzyme A Acp Transacylase, EC 2.3.1.38
   acyl carrier protein + Acetyl-CoA ⇌ Acetyl-ACP + CoA  (cytosol)
   Genes: (CJE75_RS00455 or CJE75_RS04465) and CJE75_RS07180
2. Palmitoyl-CoA:retinol O-acyltransferase
   O2 + Palmitoyl-CoA (n-C16:0CoA) + All-trans-Retinol → Retinyl Palmitate + CoA + H2O  (cytosol)
   Genes: CJE75_RS02940 or WP_002858635.1

Nucleotide salvage pathway
1. Adenine Phosphoribosyltransferase, EC 2.4.2.7, 2.4.2.8
   Adenine + 5-Phospho-alpha-D-ribose 1-diphosphate → AMP + Diphosphate  (cytosol)
   Genes: CJE75_RS01475 or WP_002894703.1
2. uracil phosphoribosyltransferase, EC 2.4.2.9
   5-Phospho-alpha-D-ribose 1-diphosphate + uracil → Diphosphate + UMP  (cytosol)
   Genes: (WP_002858427.1 or CJE75_RS07005) and unknown gene

Transport, extracellular
1. Benzamide diffusion extracellular to periplasm
   Benzamide [extracellular space] ⇌ Benzamide [periplasm]

C5-branched dibasic acid metabolism
1. (3S)-citryl-CoA oxaloacetate-lyase (acetyl-CoA-forming)
   (3S)-Citryl-CoA ⇌ Acetyl-CoA + H+ + Oxaloacetate  (cytosol)
   Genes: CJE75_RS00155 or WP_002899444.1

Toluene degradation
1. 4-Carboxymethyl-4-methylbut-2-en-1,4-olide methylmutase
   4-Methylmuconolactone ⇌ 3-Methylmuconolactone  (cytosol)
   Genes: WP_002857167.1

Squalene and cholesterol synthesis
1. Diphosphomevalonate Decarboxylase, Cytosol
   (R)-5-Diphosphomevalonate + ATP → ADP + CO2 + Isopentenyl diphosphate + phosphate  (cytosol)
   Genes: WP_002856507.1
2. (2E,6E)-farnesyl-diphosphate diphosphate-lyase(alpha-farnesene-forming)
   Farnesyl diphosphate ⇌ alpha-Farnesene + Diphosphate  (cytosol)
   Genes: WP_002856130.1 or CJE75_RS02255

tRNA Charging
1. glutamyl-tRNA reductase, EC 1.2.1.70
   L-Glutamyl-tRNA(Glu) + H+ + NADPH → L-Glutamate 1-semialdehyde + NADP+ + tRNA (Glu)  (cytosol)
   Genes: WP_002868063.1 or CJE75_RS05920
2. Glutamyl-tRNA synthetase, EC 6.1.1.17
   ATP + L-glutamate + tRNA (Glu) → AMP + L-Glutamyl-tRNA(Glu) + Diphosphate  (cytosol)
   Genes: CJE75_RS07015

Geraniol degradation
1. geranoyl-CoA:carbon-dioxide ligase (ADP-forming)
   ATP + cis-Geranyl-CoA + Bicarbonate ⇌ ADP + H+ + Isohexenyl-glutaconyl-CoA + phosphate  (cytosol)
   Genes: CJE75_RS02550
2. geranial:NAD+ oxidoreductase
   H2O + NAD+ + trans-Citral ⇌ Geranic acid + 2 H+ + NADH  (cytosol)
   Genes: WP_002894520.1 or CJE75_RS07330

Taurine and hypotaurine metabolism
1. 3-Sulfoalanine Carboxy-Lyase, EC 4.1.1.15, 4.1.1.29
   L-cysteate(1-) + H+ → CO2 + Taurine  (cytosol)
   Genes: CJE75_RS01635 or WP_032599057.1
2. L-arginine:taurine amidinotransferase
   L-arginine + Taurine ⇌ Ornithine + Taurocyamine  (cytosol)
   Genes: CJE75_RS03135 or WP_002896364.1

Histone phosphorylation
1. [Protein]-L-serine epimerase
   Protein serine ⇌ [Protein]-D-serine  (cytosol)
   Genes: WP_002894717.1 or CJE75_RS02165
2. ATP:protein-L-histidine N(pi)-phosphotransferase
   ATP + Protein histidine → ADP + H+ + Protein N-pros-phosphohistidine  (cytosol)
   Genes: WP_002852136.1 or CJE75_RS02935

Limonene and pinene degradation
1. cis-2-Methyl-5-isopropylhexa-2,5-dienal dehydrogenase
   cis-2-Methyl-5-isopropylhexa-2,5-dienal + H2O + NAD+ ⇌ cis-2-Methyl-5-isopropylhexa-2,5-dienoic acid + 2 H+ + NADH  (cytosol)
   Genes: WP_002894520.1 or CJE75_RS07330
2. trans-2-Methyl-5-isopropylhexa-2,5-dienal dehydrogenase
   H2O + NAD+ + trans-2-Methyl-5-isopropylhexa-2,5-dienal ⇌ 2 H+ + NADH + trans-2-Methyl-5-isopropylhexa-2,5-dienoic acid  (cytosol)
   Genes: CJE75_RS07330 or WP_002894520.1

Naphthalene degradation
1. Spore photoproduct lyase (EC 4.1.99.-)
   2-Methylnaphthalene + Fumarate → Naphthyl-2-methyl-succinic acid  (cytosol)
   Genes: WP_002852104.1

Cyanoamino acid metabolism
1. (Z)-phenylacetaldehyde-oxime hydro-lyase
   (Z)-Phenylacetaldehyde oxime ⇌ Benzyl cyanide + H2O  (cytosol)
   Genes: CJE75_RS01585 or WP_002895335.1

Oxidative phosphorylation
1. Inorganic Diphosphatase, EC 3.6.1.1
   H2O + Diphosphate → H+ + 2 phosphate  (cytosol)
   Genes: CJE75_RS03785 or WP_002855031.1

Carbon fixation in photosynthetic organisms
1. Sedoheptulose 1,7-bisphosphate 1-phosphohydrolase
   H2O + Sedoheptulose 1,7-bisphosphate → phosphate + Sedoheptulose 7-phosphate  (cytosol)
   Genes: CJE75_RS01930

Starch and sucrose metabolism
1. Sucrose:sucrose 1F-beta-D-fructosyltransferase
   2 Sucrose ⇌ 1F-beta-D-Fructosylsucrose + D-glucose  (cytosol)
   Genes: WP_002893963.1 or CJE75_RS04855 or WP_002864197.1

Isoquinoline alkaloid biosynthesis
1. S-Adenosyl-L-methionine:unsaturated-phospholipid methyltransferase
   S-Adenosyl-L-methionine + Phospholipid olefinic fatty acid ⇌ S-Adenosyl-L-homocysteine + H+ + Phospholipid methylene fatty acid  (cytosol)
   Genes: CJE75_RS04485

Selenoamino acid metabolism
1. Selenate Adenylyltransferase, EC 2.7.7.4
   ATP + H+ + selenate → Adenylylselenate + Diphosphate  (cytosol)
   Genes: WP_002894653.1
2. Selenophosphate Synthase, EC 2.7.9.3
   ATP + H2O + Selenide → AMP + phosphate + Selenophosphate  (cytosol)
   Genes: CJE75_RS00665

Bile acid synthesis
1. Xanthosine-5-Phosphate:Ammonia Ligase (AMP-Forming), EC 6.3.4.1
   ATP + Ammonium + Xanthosine 5-phosphate → AMP + GMP + 2 H+ + Diphosphate  (cytosol)
2. Alcohol Dehydrogenase Bile Acid Biosynthesis
   NAD+ + 5beta-cholestane-3alpha,7alpha,26-triol ⇌ H+ + NADH + 3alpha,7alpha-dihydroxy-5beta-cholestan-26-al  (cytosol)
   Genes: CJE75_RS04035